AGORA2 Escherichia coli E1167: Vitamin B12 metabolism
Organism: Escherichia coli E1167
21 reactions and 14 genes.

reaction | equation | compartment | EC | gene rule | PMID
adenosylcobinamide amidohydrolase | adenosyl-cobyric acid + 1-Aminopropan-2-ol <=> Adenosyl cobinamide + Water | cytosol | 3.5.1.90 | WP_001300506.1 | -
Adenosyl cobinamide kinase | Adenosyl cobinamide + ATP => Adenosyl cobinamide phosphate + ADP + proton | cytosol | 2.7.1.156 | ERBG_RS17085 or (WP_000951778.1 or ERBG_RS14555) | -
Adenosyl cobinamide phosphate guanyltransferase | Adenosyl cobinamide phosphate + GTP + proton => Adenosine-GDP-cobinamide + Diphosphate | cytosol | 2.7.1.156 | 656372.3.1186_35.peg | -
Adenosylcobalamin 5-phosphate synthase | Adenosine-GDP-cobinamide + N1-(alpha-D-ribosyl)-5,6-dimethylbenzimidazole => Adenosylcobalamin + GMP + proton | cytosol | 3.1.3.73 | 656372.3.1185_37.peg | -
cob(I)alamin adenosyltransferase | ATP + Cob(I)alamin + proton <=> Adenosylcobalamin + triphosphate(5-) | cytosol | 2.5.1.17 | - | -
Cobinamide adenyltransferase | ATP + Cobinamide + proton <=> Adenosyl cobinamide + triphosphate(5-) | cytosol | 2.5.1.17 | ERBG_RS09950 | -
Adenosyl cobinamide kinase (GTP) | Adenosyl cobinamide + GTP => Adenosyl cobinamide phosphate + GDP + proton | cytosol | 2.7.1.156 | ERBG_RS17085 or (WP_000951778.1 or ERBG_RS14555) | -
adenosylcobinamide-phosphate synthase | adenosyl-cobyric acid + 1-Aminopropan-2-ol + ATP => Adenosyl cobinamide + ADP + proton + hydrogenphosphate | cytosol | 6.3.1.10 | 656372.3.2841.peg | -
adenosylcobinamide-phosphate synthase | adenosyl-cobyric acid + D-1-Aminopropan-2-ol O-phosphate + ATP => Adenosyl cobinamide phosphate + ADP + proton + hydrogenphosphate | cytosol | 6.3.1.10 | 656372.3.2841.peg | -
precorrin-4 C11-methyltransferase | S-Adenosyl-L-methionine + cobalt-precorrin 4 => S-Adenosyl-L-homocysteine + cobalt-precorrin 5 + proton | cytosol | 2.1.1.133 | - | -
S adenosyl L methionine precorrin 1 C methyltransferase | S-Adenosyl-L-methionine + Precorrin 1 <=> S-Adenosyl-L-homocysteine + dihydrosirohydrochlorin | cytosol | - | ERBG_RS04685 | -
S adenosyl L methionine uroporphyrinogen III C methyltransferase | S-Adenosyl-L-methionine + Uroporphyrinogen III <=> S-Adenosyl-L-homocysteine + proton + Precorrin 1 | cytosol | - | ERBG_RS04685 | -
sirohydrochlorin dehydrogenase (NAD) | dihydrosirohydrochlorin + Nicotinamide adenine dinucleotide => proton + Nicotinamide adenine dinucleotide - reduced + sirohydrochlorin | cytosol | 1.3.1.76, 2.1.1.107 | 656372.3.3813_1.peg or 656372.3.3813_1.peg | -
sirohydrochlorin ferrochelatase | Fe2+ + sirohydrochlorin => 3 proton + Siroheme | cytosol | 2.1.1.107, 1.3.1.76, 4.99.1.4 | ERBG_RS04685 | -
precorrin-5 C1-methyltransferase | S-Adenosyl-L-methionine + cobalt-precorrin 5 + Water => Acetaldehyde + S-Adenosyl-L-homocysteine + cobalt-precorrin 6 + proton | cytosol | 2.1.1.- | - | -
Oxygen Independent coproporphyrinogen-III oxidase | 2 S-Adenosyl-L-methionine + Coproporphyrinogen III => 2 Carbon dioxide + 2 5-Deoxyadenosine + 2 L-methionine + Protoporphyrinogen IX | cytosol | 1.3.99.22 | ERBG_RS01105 | -
protoporphyrinogen oxidase (anaerobic) | 3 Fumarate + Protoporphyrinogen IX => Protoporphyrin + 3 Succinate | cytosol | 1.3.3.4 | ERBG_RS01915 | -
cob(II)yrinic acid a,c-diamide reductase | 2 Cob(II)yrinate a,c diamide + Nicotinamide adenine dinucleotide - reduced => 2 Cob(I)yrinate a,c diamide + proton + Nicotinamide adenine dinucleotide | cytosol | 1.16.8.1 | - | -
cob(I)yrinic acid a,c-diamide adenosyltransferase | ATP + Cob(I)yrinate a,c diamide + proton => Adenosyl cobyrinate diamide + triphosphate(5-) | cytosol | 2.5.1.17 | 656372.3.2695_29.peg | -
L threonine kinase | ATP + L-threonine => ADP + proton + L-Threonine O-3-phosphate | cytosol | 2.7.1.177 | - | -
alpha-ribazole 5-phosphate phosphatase | N1-(5-Phospho-alpha-D-ribosyl)-5,6-dimethylbenzimidazole + Water => hydrogenphosphate + N1-(alpha-D-ribosyl)-5,6-dimethylbenzimidazole | cytosol | 3.1.3.- | ERBG_RS06150 | -